modelSCE_EST (edkerk/pcSecYeastSpecies): genome-scale metabolic model of Saccharomyces cerevisiae S288C
File modelSCE_EST.mat in the GitHub repository edkerk/pcSecYeastSpecies.

The model has 37725 reactions, 25809 metabolites and 1156 genes. Metabolites by compartment: cytoplasm 13580, endoplasmic reticulum 6457, Golgi 1706, mitochondrion 1320, nucleus 963, endoplasmic reticulum membrane 419, cell envelope 289, extracellular 270, lipid particle 166, peroxisome 165, mitochondrial membrane 145, vacuolar membrane 116, Golgi membrane 111, vacuole 102.
The model file names no subsystems; reactions are grouped by the subsystem or pathway that their identifiers have in BiGG, VMH, KEGG or MetaCyc, so a group may be only a fragment of its pathway.

Subsystems (reactions, genes):
- Reactions with no subsystem: 21264, 874
- Transport: 9745, 290
- Exchange and demand reactions: 6716, 0

Biomass reaction biomass pseudoreaction: 30 H2O + 30 ATP + lipid + 0.31 protein + carbohydrate + RNA + DNA + cofactor + ion => 30 H+ + 30 phosphate + 30 ADP + biomass